TRPSYN-PWY2 in Nostoc punctiforme
Subsystem of Nostoc-punctiforme (paromita98/RECONSTRUCTION-OF-GENOME-SCALE-METABOLIC-MODEL), a genome-scale metabolic model of Nostoc punctiforme. It holds 8 reactions and 12 genes.

- NH3 + Chorismate -> H2O + H+ + Pyruvate + Anthranilate in the cytosol. chorismate pyruvate-lyase (amino-accepting; anthranilate-forming) (EC 4.1.3.27), encoded by NC_010628_1_1638260_1638841 and (NC_010628_1_4685445_4683307 or NC_010628_1_6370798_6369305).
- PRPP + Anthranilate -> PPi + H+ + N-5-phosphoribosyl-anthranilate in the cytosol. N-(5-Phospho-D-ribosyl)anthranilate:pyrophosphate phosphoribosyl-transferase (EC 2.4.2.18), encoded by NC_010628_1_1422425_1421397 or NC_010628_1_1518504_1517479.
- N-5-phosphoribosyl-anthranilate <-> 1-(2-carboxyphenylamino)-1-deoxyribulose 5-phosphate in the cytosol. N-(5-Phospho-beta-D-ribosyl)anthranilate ketol-isomerase (EC 5.3.1.24), no gene assigned.
- H+ + 1-(2-carboxyphenylamino)-1-deoxyribulose 5-phosphate -> H2O + CO2 + Indoleglycerol phosphate in the cytosol. 1-(2-Carboxyphenylamino)-1-deoxy-D-ribulose-5-phosphate carboxy-lyase(cyclizing) (EC 4.1.1.48), encoded by NC_010628_1_1523416_1522631 or NC_010628_1_5242323_5241544.
- Indoleglycerol phosphate <-> indol + Glyceraldehyde3-phosphate in the cytosol. (1S,2R)-1-C-(indol-3-yl)glycerol 3-phosphate D-glyceraldehyde-3-phosphate-lyase (EC 4.2.1.20), encoded by (NC_010628_1_1519876_1518692 or NC_010628_1_5238812_5237631) and NC_010628_1_8223456_8224190.
- L-Serine + indol -> H2O + L-Tryptophan in the cytosol. L-serine hydro-lyase (adding indole; L-tryptophan-forming) (EC 4.2.1.20), encoded by (NC_010628_1_1519894_1518692 or NC_010628_1_5238812_5237628) and NC_010628_1_8223456_8224190.
- L-Serine + Indoleglycerol phosphate -> H2O + L-Tryptophan + Glyceraldehyde3-phosphate in the cytosol. L-serine hydro-lyase [adding 1-C-(indol-3-yl)glycerol 3-phosphate; L-tryptophan and glyceraldehyde-3-phosphate-forming] (EC 4.2.1.20), encoded by (NC_010628_1_1519876_1518692 or NC_010628_1_5238812_5237631) and NC_010628_1_8223456_8224190.
- L-Glutamine + Chorismate -> H+ + Pyruvate + L-Glutamate + Anthranilate in the cytosol. Chorismate pyruvate-lyase (amino-accepting) (EC 4.1.3.27), encoded by NC_010628_1_1638260_1638841 and (NC_010628_1_4685445_4683307 or NC_010628_1_6370798_6369305).